A KEGG organism pathway
Organism: Clostridium botulinum A ATCC 3502 (Prokaryotes > Bacteria > Clostridia > Clostridium)
Projected from a reference pathway through KEGG orthologs, so not all of it need apply to this organism.

## Reaction sequence 1 (genes listed for only part of it)
1) AMP => IMP. Reaction R00181. No gene is listed for this step.
2) IMP => Inosine. IMP + H2O <=> Inosine + Orthophosphate (R01126, EC 3.1.3.5). Catalysed by 5'/3'-nucleotidase: surE (CBO0233).
3) From the substrate of step 1: AMP => Adenosine. AMP + H2O <=> Adenosine + Orthophosphate (R00183, EC 3.1.3.5). Catalysed by 5'/3'-nucleotidase: surE.
4) Adenosine => Inosine. Adenosine + H2O <=> Inosine + Ammonia (R01560, EC 3.5.4.4). Catalysed by adenosine deaminase: add (CBO0991); purine-nucleoside/S-methyl-5'-thioadenosine phosphorylase / adenosine deaminase: CBO2528.
5) Inosine <=> Hypoxanthine. Inosine + Orthophosphate <=> Hypoxanthine + alpha-D-Ribose 1-phosphate (R01863, EC 2.4.2.1). Catalysed by purine-nucleoside phosphorylase: punA (CBO1864); purine-nucleoside/S-methyl-5'-thioadenosine phosphorylase / adenosine deaminase: CBO2528; purine/pyrimidine-nucleoside phosphorylase: CBO3181.
6) Hypoxanthine => Xanthine. Hypoxanthine + NAD+ + H2O <=> Xanthine + NADH + H+ (R01768, EC 1.17.1.4). Catalysed by xanthine dehydrogenase molybdenum-binding subunit: xdhA2 (CBO1285); xanthine dehydrogenase FAD-binding subunit: xdhB2 (CBO1286).
7) Xanthine => Urate. Xanthine + NAD+ + H2O <=> Urate + NADH + H+ (R02103, EC 1.17.1.4). Catalysed by xanthine dehydrogenase molybdenum-binding subunit: xdhA2; xanthine dehydrogenase FAD-binding subunit: xdhB2.

## Reaction sequence 2
1) GMP => Guanosine. GMP + H2O <=> Guanosine + Orthophosphate (R01227, EC 3.1.3.5). Catalysed by 5'/3'-nucleotidase: surE.
2) Guanosine <=> Guanine. Guanosine + Orthophosphate <=> Guanine + alpha-D-Ribose 1-phosphate (R02147, EC 2.4.2.1). Catalysed by purine-nucleoside phosphorylase: punA; purine-nucleoside/S-methyl-5'-thioadenosine phosphorylase / adenosine deaminase: CBO2528; purine/pyrimidine-nucleoside phosphorylase: CBO3181.
3) Guanine => Xanthine. Guanine + H2O <=> Xanthine + Ammonia (R01676, EC 3.5.4.3). Catalysed by guanine deaminase: guaD (CBO1288).
4) Xanthine => Urate. Reaction R02103 (xdhA2, xdhB2), as in step 7 of reaction sequence 1.

## Reaction sequence 3 (genes listed for only part of it)
1) 5-Phospho-alpha-D-ribose 1-diphosphate + L-Glutamine => 5-Phosphoribosylamine. 5-Phosphoribosylamine + Diphosphate + L-Glutamate <=> L-Glutamine + 5-Phospho-alpha-D-ribose 1-diphosphate + H2O (R01072, EC 2.4.2.14). Catalysed by amidophosphoribosyltransferase: purF (CBO2876), purF (CBO2913).
2) 5-Phosphoribosylamine => 5'-Phosphoribosylglycinamide. ATP + 5-Phosphoribosylamine + Glycine <=> ADP + Orthophosphate + 5'-Phosphoribosylglycinamide (R04144, EC 6.3.4.13). Catalysed by phosphoribosylamine---glycine ligase: purD (CBO2872).
3) 5'-Phosphoribosylglycinamide => 5'-Phosphoribosyl-N-formylglycinamide. 10-Formyltetrahydrofolate + 5'-Phosphoribosylglycinamide <=> Tetrahydrofolate + 5'-Phosphoribosyl-N-formylglycinamide (R04325, EC 2.1.2.2). Catalysed by phosphoribosylglycinamide formyltransferase 1: purN (CBO2874).
4) 5'-Phosphoribosyl-N-formylglycinamide => 2-(Formamido)-N1-(5'-phosphoribosyl)acetamidine. ATP + 5'-Phosphoribosyl-N-formylglycinamide + L-Glutamine + H2O <=> ADP + Orthophosphate + 2-(Formamido)-N1-(5'-phosphoribosyl)acetamidine + L-Glutamate (R04463, EC 6.3.5.3). Catalysed by phosphoribosylformylglycinamidine synthase: purL (CBO2580).
5) 2-(Formamido)-N1-(5'-phosphoribosyl)acetamidine => Aminoimidazole ribotide. ATP + 2-(Formamido)-N1-(5'-phosphoribosyl)acetamidine <=> ADP + Orthophosphate + Aminoimidazole ribotide (R04208, EC 6.3.3.1). Catalysed by phosphoribosylformylglycinamidine cyclo-ligase: purM (CBO2875).
6) Aminoimidazole ribotide => 5-Carboxyamino-1-(5-phospho-D-ribosyl)imidazole. Reaction R07404. No gene is listed for this step.
7) 5-Carboxyamino-1-(5-phospho-D-ribosyl)imidazole <=> 1-(5-Phospho-D-ribosyl)-5-amino-4-imidazolecarboxylate (R07405, EC 5.4.99.18). Catalysed by 5-(carboxyamino)imidazole ribonucleotide mutase: purE (CBO2878).
8) 1-(5-Phospho-D-ribosyl)-5-amino-4-imidazolecarboxylate <=> 1-(5'-Phosphoribosyl)-5-amino-4-(N-succinocarboxamide)-imidazole. ATP + 1-(5-Phospho-D-ribosyl)-5-amino-4-imidazolecarboxylate + L-Aspartate <=> ADP + Orthophosphate + 1-(5'-Phosphoribosyl)-5-amino-4-(N-succinocarboxamide)-imidazole (R04591, EC 6.3.2.6). Catalysed by phosphoribosylaminoimidazole-succinocarboxamide synthase: purC (CBO2877).
9) 1-(5'-Phosphoribosyl)-5-amino-4-(N-succinocarboxamide)-imidazole <=> 1-(5'-Phosphoribosyl)-5-amino-4-imidazolecarboxamide. 1-(5'-Phosphoribosyl)-5-amino-4-(N-succinocarboxamide)-imidazole <=> Fumarate + 1-(5'-Phosphoribosyl)-5-amino-4-imidazolecarboxamide (R04559, EC 4.3.2.2). Catalysed by adenylosuccinate lyase: CBO2396.
10) 1-(5'-Phosphoribosyl)-5-amino-4-imidazolecarboxamide => 1-(5'-Phosphoribosyl)-5-formamido-4-imidazolecarboxamide. 10-Formyltetrahydrofolate + 1-(5'-Phosphoribosyl)-5-amino-4-imidazolecarboxamide <=> Tetrahydrofolate + 1-(5'-Phosphoribosyl)-5-formamido-4-imidazolecarboxamide (R04560, EC 2.1.2.3). Catalysed by phosphoribosylaminoimidazolecarboxamide formyltransferase / IMP cyclohydrolase: purH (CBO2873).
11) 1-(5'-Phosphoribosyl)-5-formamido-4-imidazolecarboxamide <=> IMP. IMP + H2O <=> 1-(5'-Phosphoribosyl)-5-formamido-4-imidazolecarboxamide (R01127, EC 3.5.4.10). Catalysed by phosphoribosylaminoimidazolecarboxamide formyltransferase / IMP cyclohydrolase: purH.

## Reaction sequence 4 (genes listed for only part of it)
1) IMP => Xanthosine 5'-phosphate. IMP + NAD+ + H2O <=> Xanthosine 5'-phosphate + NADH + H+ (R01130, EC 1.1.1.205). Catalysed by IMP dehydrogenase: guaB (CBO3296).
2) Xanthosine 5'-phosphate => GMP. ATP + Xanthosine 5'-phosphate + Ammonia <=> AMP + Diphosphate + GMP (R01230, EC 6.3.5.2). Catalysed by GMP synthase (glutamine-hydrolysing): guaA (CBO3295). Alternatively: ATP + Xanthosine 5'-phosphate + L-Glutamine + H2O <=> AMP + Diphosphate + GMP + L-Glutamate (R01231, EC 6.3.5.2). Catalysed by GMP synthase (glutamine-hydrolysing): guaA.
3) GMP <=> GDP. ATP + GMP <=> ADP + GDP (R00332, EC 2.7.4.8). Catalysed by guanylate kinase: gmk (CBO2513).
4) GDP <=> GTP. Reaction R00330. No gene is listed for this step.

## Reaction sequence 5 (genes listed for only part of it)
1) IMP => N6-(1,2-Dicarboxyethyl)-AMP. GTP + IMP + L-Aspartate <=> GDP + Orthophosphate + N6-(1,2-Dicarboxyethyl)-AMP (R01135, EC 6.3.4.4). Catalysed by adenylosuccinate synthase: purA (CBO3616).
2) N6-(1,2-Dicarboxyethyl)-AMP => AMP. N6-(1,2-Dicarboxyethyl)-AMP <=> Fumarate + AMP (R01083, EC 4.3.2.2). Catalysed by adenylosuccinate lyase: CBO2396.
3) AMP <=> ADP. ATP + AMP <=> 2 ADP (R00127, EC 2.7.4.3). Catalysed by adenylate kinase: adK (CBO3460).
4) ADP <=> ATP. Reaction R00331. No gene is listed for this step.

## Further reactions
* D-Ribose 5-phosphate => 5-Phospho-alpha-D-ribose 1-diphosphate. ATP + D-Ribose 5-phosphate <=> AMP + 5-Phospho-alpha-D-ribose 1-diphosphate (R01049, EC 2.7.6.1). Catalysed by ribose-phosphate pyrophosphokinase: prsA (CBO3544).
* 1-(5'-Phosphoribosyl)-5-amino-4-imidazolecarboxamide <=> 5-Amino-4-imidazolecarboxyamide. 1-(5'-Phosphoribosyl)-5-amino-4-imidazolecarboxamide + Diphosphate <=> 5-Amino-4-imidazolecarboxyamide + 5-Phospho-alpha-D-ribose 1-diphosphate (R04378, EC 2.4.2.7). Catalysed by adenine phosphoribosyltransferase: CBO2005, apt (CBO3060).
* Adenine => Hypoxanthine. Adenine + H2O <=> Hypoxanthine + Ammonia (R01244, EC 3.5.4.2). Catalysed by adenine deaminase: adeC (CBO0294).
* Hypoxanthine => IMP. IMP + Diphosphate <=> Hypoxanthine + 5-Phospho-alpha-D-ribose 1-diphosphate (R01132, EC 2.4.2.8). Catalysed by hypoxanthine phosphoribosyltransferase: hpt (CBO3081), hpt (CBO3525).
* Adenine <=> Deoxyadenosine. Deoxyadenosine + Orthophosphate <=> Adenine + 2-Deoxy-D-ribose 1-phosphate (R02557, EC 2.4.2.1). Catalysed by purine-nucleoside phosphorylase: punA.
* dAMP <=> dADP. ATP + dAMP <=> ADP + dADP (R01547, EC 2.7.4.3). Catalysed by adenylate kinase: adK.
* dAMP <=> Deoxyadenosine. dAMP + H2O <=> Deoxyadenosine + Orthophosphate (R02088, EC 3.1.3.5). Catalysed by 5'/3'-nucleotidase: surE.
* Deoxyadenosine => Deoxyinosine. Deoxyadenosine + H2O <=> Deoxyinosine + Ammonia (R02556, EC 3.5.4.4). Catalysed by adenosine deaminase: add.
* Deoxyinosine <=> Hypoxanthine. Deoxyinosine + Orthophosphate <=> Hypoxanthine + 2-Deoxy-D-ribose 1-phosphate (R02748, EC 2.4.2.1). Catalysed by purine-nucleoside phosphorylase: punA.
* AMP <=> Adenine. AMP + Diphosphate <=> Adenine + 5-Phospho-alpha-D-ribose 1-diphosphate (R00190, EC 2.4.2.7). Catalysed by adenine phosphoribosyltransferase: CBO2005, apt.
* Adenosine <=> Adenine. Adenosine + Orthophosphate <=> Adenine + alpha-D-Ribose 1-phosphate (R01561, EC 2.4.2.1). Catalysed by purine-nucleoside phosphorylase: punA; purine-nucleoside/S-methyl-5'-thioadenosine phosphorylase / adenosine deaminase: CBO2528; purine/pyrimidine-nucleoside phosphorylase: CBO3181.
* Xanthine => Xanthosine 5'-phosphate. Xanthosine 5'-phosphate + Diphosphate <=> Xanthine + 5-Phospho-alpha-D-ribose 1-diphosphate (R02142, EC 2.4.2.22, 2.4.2.8). Catalysed by hypoxanthine phosphoribosyltransferase: hpt; xanthine phosphoribosyltransferase: xpt (CBO0317), xpt (CBO1139).
* Xanthosine 5'-phosphate => Xanthosine. Xanthosine 5'-phosphate + H2O <=> Xanthosine + Orthophosphate (R02719, EC 3.1.3.5). Catalysed by 5'/3'-nucleotidase: surE.
* Xanthosine <=> Xanthine. Xanthosine + Orthophosphate <=> Xanthine + alpha-D-Ribose 1-phosphate (R02297, EC 2.4.2.1). Catalysed by purine-nucleoside phosphorylase: punA; purine/pyrimidine-nucleoside phosphorylase: CBO3181.
* Carbamoyl phosphate => HCO3- + Ammonia. ATP + Ammonia + HCO3- <=> ADP + Carbamoyl phosphate + H2O (R00150, EC 2.7.2.2). Catalysed by carbamate kinase: arcC (CBO2594).
* ADP => dADP. dADP + Thioredoxin disulfide + H2O <=> Thioredoxin + ADP (R02017, EC 1.17.4.1). Catalysed by ribonucleoside-diphosphate reductase alpha chain: nrdE (CBO2814); ribonucleoside-diphosphate reductase beta chain: nrdF (CBO2813).
* ATP => ADP. ATP + H2O <=> ADP + Orthophosphate (R00086, EC 3.6.1.15). Catalysed by nucleoside-triphosphatase: CBO2894.
* ATP => 3',5'-Cyclic AMP. ATP <=> 3',5'-Cyclic AMP + Diphosphate (R00089, EC 4.6.1.1). Catalysed by adenylate cyclase, class 2: CBO0191.
* ATP => dATP. ATP + Formate <=> dATP + CO2 + H2O (R11634, EC 1.1.98.6). Catalysed by ribonucleoside-triphosphate reductase (formate): nrdD (CBO0094).
* Guanine => GMP. GMP + Diphosphate <=> Guanine + 5-Phospho-alpha-D-ribose 1-diphosphate (R01229, EC 2.4.2.22, 2.4.2.8). Catalysed by hypoxanthine phosphoribosyltransferase: hpt; xanthine phosphoribosyltransferase: xpt.
* GDP => dGDP. dGDP + Thioredoxin disulfide + H2O <=> GDP + Thioredoxin (R02019, EC 1.17.4.1). Catalysed by ribonucleoside-diphosphate reductase alpha chain: nrdE; ribonucleoside-diphosphate reductase beta chain: nrdF.
* dGTP => dGMP. dGTP + H2O <=> dGMP + Diphosphate (R01855, EC 3.6.1.-). Catalysed by XTP/dITP diphosphohydrolase: CBO3261.
* dGMP <=> Deoxyguanosine. dGMP + H2O <=> Deoxyguanosine + Orthophosphate (R01968, EC 3.1.3.5). Catalysed by 5'/3'-nucleotidase: surE.
* dGMP <=> dGDP. ATP + dGMP <=> ADP + dGDP (R02090, EC 2.7.4.8). Catalysed by guanylate kinase: gmk.
* N6-Succino-2-amino-2'-deoxyadenylate => dZMP. N6-Succino-2-amino-2'-deoxyadenylate <=> dZMP + Fumarate (R12851, EC 4.3.2.2). Catalysed by adenylosuccinate lyase: CBO2396.
* dZMP => dZDP. dZMP + ATP <=> dZDP + ADP (R12852, EC 2.7.4.8). Catalysed by guanylate kinase: gmk.
* Deoxyguanosine <=> Guanine. Deoxyguanosine + Orthophosphate <=> Guanine + 2-Deoxy-D-ribose 1-phosphate (R01969, EC 2.4.2.1). Catalysed by purine-nucleoside phosphorylase: punA.
* dGTP => Deoxyguanosine. dGTP + H2O <=> Deoxyguanosine + Triphosphate (R01856, EC 3.1.5.1). Catalysed by dGTPase: CBO2940.
* GTP => Guanosine 3'-diphosphate 5'-triphosphate. ATP + GTP <=> AMP + Guanosine 3'-diphosphate 5'-triphosphate (R00429, EC 2.7.6.5). Catalysed by GTP diphosphokinase / guanosine-3',5'-bis(diphosphate) 3'-diphosphatase: relA (CBO3059); GTP pyrophosphokinase: CBO0185.
* Guanosine 3',5'-bis(diphosphate) <=> GDP. Guanosine 3',5'-bis(diphosphate) + H2O <=> GDP + Diphosphate (R00336, EC 3.1.7.2). Catalysed by GTP diphosphokinase / guanosine-3',5'-bis(diphosphate) 3'-diphosphatase: relA.
* GTP => 3',5'-Cyclic GMP. GTP <=> 3',5'-Cyclic GMP + Diphosphate (R00434, EC 4.6.1.1). Catalysed by adenylate cyclase, class 2: CBO0191.
* GTP => dGTP. GTP + Formate <=> dGTP + CO2 + H2O (R11633, EC 1.1.98.6). Catalysed by ribonucleoside-triphosphate reductase (formate): nrdD.
* ITP => IMP. ITP + H2O <=> IMP + Diphosphate (R00720, EC 3.6.1.66). Catalysed by XTP/dITP diphosphohydrolase: CBO3261.
* ADP-ribose => D-Ribose 5-phosphate. ADP-ribose + H2O <=> AMP + D-Ribose 5-phosphate (R01054, EC 3.6.1.13, 3.6.1.-). Catalysed by ADP-ribose diphosphatase: nudF (CBO1867), CBO0474.
* alpha-D-Ribose 1-phosphate <=> D-Ribose 5-phosphate (R01057, EC 5.4.2.2). Catalysed by phosphoglucomutase: pgcA (CBO3114), CBO3619.
* XTP => Xanthosine 5'-phosphate. XTP + H2O <=> Xanthosine 5'-phosphate + Diphosphate (R02720, EC 3.6.1.66). Catalysed by XTP/dITP diphosphohydrolase: CBO3261.
* dITP => 2'-Deoxyinosine 5'-phosphate. dITP + H2O <=> 2'-Deoxyinosine 5'-phosphate + Diphosphate (R03531, EC 3.6.1.66). Catalysed by XTP/dITP diphosphohydrolase: CBO3261.
* 3'-AMP => Adenosine. 3'-AMP + H2O <=> Adenosine + Orthophosphate (R01562, EC 3.1.3.6). Catalysed by 5'/3'-nucleotidase: surE.
* Guanosine 3'-phosphate => Guanosine. Guanosine 3'-phosphate + H2O <=> Guanosine + Orthophosphate (R02148, EC 3.1.3.6). Catalysed by 5'/3'-nucleotidase: surE.

## Compounds on the reference map, across all species
ATP; ADP; CO2; Ammonia; AMP; GDP; Glycine; DNA; GTP; RNA; Glyoxylate; 3'-Phosphoadenylyl sulfate; Adenosine 3',5'-bisphosphate; Sulfate; L-Glutamine; ITP; Urea; IDP; D-Ribose 5-phosphate; 5-Phospho-alpha-D-ribose 1-diphosphate; IMP; dATP; GMP; Adenine; Carbamoyl phosphate; dADP; Oxalate; Adenosine; Adenylyl sulfate; Guanine; Hypoxanthine; dGTP; HCO3-; Inosine; ADP-ribose; Deoxyguanosine; dAMP; dGDP; dGMP; Urate; Xanthine; Guanosine; Allantoate; Deoxyadenosine; 3',5'-Cyclic AMP; (S)-Ureidoglycolate; alpha-D-Ribose 1-phosphate; Xanthosine 5'-phosphate; XTP; Oxalureate; 3',5'-Cyclic GMP; Guanosine 3',5'-bis(diphosphate); P1,P4-Bis(5'-adenosyl)tetraphosphate; P1,P4-Bis(5'-guanosyl) tetraphosphate; dIDP; dITP; 3'-AMP; Oxamate; Xanthosine; (S)-Ureidoglycine; (R)(-)-Allantoin; (S)-Allantoin; 2',3'-Cyclic AMP; N-Formiminoglycine; 5-Phosphoribosylamine; Aminoimidazole ribotide; Adenosine tetraphosphate; Inosine 5'-tetraphosphate; N6-(1,2-Dicarboxyethyl)-AMP; 5'-Phosphoribosylglycinamide; 5-Amino-4-imidazolecarboxyamide; 5'-Phosphoribosyl-N-formylglycinamide; P1,P4-Bis(5'-xanthosyl) tetraphosphate; Guanosine 3'-diphosphate 5'-triphosphate; 2-(Formamido)-N1-(5'-phosphoribosyl)acetamidine; 1-(5'-Phosphoribosyl)-5-amino-4-imidazolecarboxamide; 1-(5'-Phosphoribosyl)-5-formamido-4-imidazolecarboxamide; 1-(5-Phospho-D-ribosyl)-5-amino-4-imidazolecarboxylate; 1-(5'-Phosphoribosyl)-5-amino-4-(N-succinocarboxamide)-imidazole; 5-Aminoimidazole; Deoxyinosine; Urate-3-ribonucleoside; 5-Ureido-4-imidazole carboxylate; 5-Amino-4-imidazole carboxylate; Acetyl adenylate; Guanosine 3'-phosphate; 2',3'-Cyclic GMP; Imidazolone; 2'-Deoxyinosine 5'-phosphate; P1,P3-Bis(5'-adenosyl) triphosphate; 5'-Benzoylphosphoadenosine; 5'-Butyrylphosphoinosine; 5-Hydroxyisourate; 5-Hydroxy-2-oxo-4-ureido-2,5-dihydro-1H-imidazole-5-carboxylate; 5-Carboxyamino-1-(5-phospho-D-ribosyl)imidazole; N6-Succino-2-amino-2'-deoxyadenylate; dZMP; dZDP; dZTP; 8-Hydroxyadenine; 2,8-Dihydroxyadenine

Name of this pathway: Purine metabolism - Clostridium botulinum A ATCC 3502
KEGG pathway cbo00230
Class: Metabolism > Nucleotide metabolism

## Modules complete in this genome
* PRPP biosynthesis, ribose-5P => PRPP (M00005)
* Guanine ribonucleotide degradation, GMP => Urate (M00959)
* Adenine ribonucleotide degradation, AMP => Urate (M00958)

## Related pathways
* Pentose phosphate pathway; Arginine biosynthesis; Alanine, aspartate and glutamate metabolism; Glycine, serine and threonine metabolism; Histidine metabolism; Glyoxylate and dicarboxylate metabolism; Thiamine metabolism; Riboflavin metabolism; Folate biosynthesis
